Organism: Mus musculus
Category: Metabolic

Description:
A triglyceride (TG, triacylglycerol, TAG, or triacylglyceride) is an ester derived from glycerol and three fatty acids. Triglycerides are the main constituents of body fat in humans and other animals, as well as vegetable fat. They are also present in the blood to enable the bidirectional transference of adipose fat and blood glucose from the liver, and are a major component of human skin oils (Wikipedia). De novo biosynthesis of triglycerides is also known as the phosphatidic acid pathway, and it is mainly associated with the liver and adipose tissue. All membrane-localized enzymes are coloured dark green in the image. First, dihydroxyacetone phosphate (or glycerone phosphate) from glycolysis is used by the cytosolic enzyme glycerol-3-phosphate dehydrogenase [NAD(+)] to synthesize sn-glycerol 3-phosphate. Second, the mitochondrial outer membrane enzyme glycerol-3-phosphate acyltransferase esterifies an acyl-group to the sn-1 position of sn-glycerol 3-phosphate to form 1-acyl-sn-glycerol 3-phosphate (lysophosphatidic acid or LPA). The next three steps are localized to the endoplasmic reticulum membrane. The enzyme 1-acyl-sn-glycerol-3-phosphate acyltransferase converts LPA into phosphatidic acid (1,2-diacyl-sn-glycerol 3-phosphate) by esterifying an acyl-group to the sn-2 position of the glycerol backbone. Next, magnesium-dependent phosphatidate phosphatase catalyzes the conversion of phosphatidic acid into diacylglycerol. Last, the enzyme diacylglycerol O-acyltransferase synthesizes triacylglycerol from diacylglycerol and a fatty acyl-CoA.

Reactions and transport:
1. NADH + Dihydroxyacetone phosphate + Hydrogen Ion => NAD + Glycerol 3-phosphate; enzyme: Glycerol-3-phosphate dehydrogenase [NAD(+)], cytoplasmic (Gpd1)
2. Anteisopentacosanoyl-CoA + Glycerol 3-phosphate => Coenzyme A + LPA(a-25:0/0:0); enzyme: Glycerol-3-phosphate acyltransferase 1, mitochondrial (Gpam)
3. Transport: LPA(a-25:0/0:0) [Mitochondrial Outer Membrane] => LPA(a-25:0/0:0) [Endoplasmic Reticulum Membrane]
4. LPA(a-25:0/0:0) + Isoheptadecanoyl-CoA => Coenzyme A + PA(a-25:0/i-17:0); enzyme: 1-acyl-sn-glycerol-3-phosphate acyltransferase beta (Agpat2)
5. Water + PA(a-25:0/i-17:0) => Phosphate + DG(a-25:0/i-17:0/0:0); enzyme: Phosphatidate phosphatase LPIN1 (Lpin1)
6. Isoheneicosanoyl-CoA + DG(a-25:0/i-17:0/0:0) => Coenzyme A + TG(a-25:0/i-17:0/i-21:0); enzyme: Diacylglycerol O-acyltransferase 1 (Dgat1)

Linked pathways:
Glycolysis via Dihydroxyacetone phosphate

Proteins:
Diacylglycerol O-acyltransferase 1 (Dgat1, Q9Z2A7); Glycerol-3-phosphate acyltransferase 1, mitochondrial (Gpam, Q61586); Phosphatidate phosphatase LPIN1 (Lpin1, Q91ZP3); 1-acyl-sn-glycerol-3-phosphate acyltransferase beta (Agpat2, Q8K3K7); Glycerol-3-phosphate dehydrogenase [NAD(+)], cytoplasmic (Gpd1, P13707)

Metabolites:
Anteisopentacosanoyl-CoA; Coenzyme A; DG(a-25:0/i-17:0/0:0); Dihydroxyacetone phosphate; Glycerol 3-phosphate; Hydrogen Ion; Isoheneicosanoyl-CoA; Isoheptadecanoyl-CoA; LPA(a-25:0/0:0); NAD; NADH; PA(a-25:0/i-17:0); Phosphate; TG(a-25:0/i-17:0/i-21:0); Water

Pathway: De Novo Triacylglycerol Biosynthesis TG(a-25:0/i-17:0/i-21:0) (SMP0103608, PW104648)